Pentose and glucuronate interconversions in Corynebacterium diphtheriae (strain INCA 402)
Subsystem of Path2Models BMID000000141834, a genome-scale metabolic model of Corynebacterium diphtheriae (strain INCA 402). It holds 4 reactions and 7 genes.
The model assigns no subsystems; reactions are grouped by the KEGG pathway of their KEGG reaction, so a group may be only a fragment of its pathway. Arrows are two-way because the pipeline did not curate directions.

reaction | equation | compartment | EC | gene rule | PMID
D-Ribulose-5-phosphate 3-epimerase | D-xylulose 5-phosphate(2-) <-> D-ribulose 5-phosphate(2-) | intracellular | 5.1.3.1 | CDB402_1224 or MetaCyc_GI1X_1253_MONOMER | -
ATP:D-xylulose 5-phosphotransferase | H(+) + D-xylulose 5-phosphate(2-) + ADP <-> ATP + D-Xylulose | intracellular | 2.7.1.17 | CDB402_1635 | -
UTP:alpha-D-glucose-1-phosphate uridylyltransferase | H(+) + diphosphate(3-) + UDP-D-glucose(2-) <-> H(+) + UTP (3-) + alpha-D-glucose 1-phosphate(2-) | intracellular | 2.7.7.9 | CDB402_0747 or MetaCyc_GI1X_766_MONOMER | -
UDP-glucose:NAD+ 6-oxidoreductase | H2O + UDP-D-glucose(2-) + 2 NAD(+) <-> 3 H(+) + 2 NADH(2-) + UDP-alpha-D-glucuronate(3-) | intracellular | 1.1.1.22 | CDB402_2004 or MetaCyc_GI1X_2054_MONOMER | -

Genes: CDB402_1224, MetaCyc_GI1X_1253_MONOMER, CDB402_1635, CDB402_0747, MetaCyc_GI1X_766_MONOMER, CDB402_2004, MetaCyc_GI1X_2054_MONOMER